L-tryptophan degradation V (side chain pathway) in an organism or community that the file does not name
Subsystem of filtered-Reactions.tbl (DriesClose/Validation-PaRMMoSaHN), a genome-scale metabolic model of an organism or community that the file does not name. It holds 17 reactions and 5 genes.

- NAD + Ethanol <-> H+ + NADH + Acetaldehyde in the cytosol. Ethanol:NAD+ oxidoreductase (EC 1.1.1.1), encoded by KDHFCO_12640.
- NAD + Glycerol <-> H+ + NADH + D-Glyceraldehyde in the cytosol. Glycerol:NAD+ oxidoreductase (EC 1.1.1.1), encoded by KDHFCO_01455 or KDHFCO_01865 or KDHFCO_06540 or KDHFCO_10675 or KDHFCO_12640.
- NAD + Retinol <-> H+ + NADH + Retinal in the cytosol. Retinol:NAD+ oxidoreductase (EC 1.1.1.1), encoded by KDHFCO_12640.
- H+ + NADH + Propanal <-> NAD + Optal in the cytosol. Propane-1,3-diol:NAD+ 1-oxidoreductase (EC 1.1.1.1), encoded by KDHFCO_12640.
- NAD + 2-phenylethanol <-> H+ + NADH + alpha-Tolualdehyde in the cytosol. Phenylethylalcohol:NAD+ oxidoreductase (EC 1.1.1.1), encoded by KDHFCO_12640.
- NAD + Tyrosol <-> H+ + NADH + 4-Hydroxyphenylacetaldehyde in the cytosol. 4-Hydroxyphenylethanol:NAD+ oxidoreductase (EC 1.1.1.1), encoded by KDHFCO_12640.
- NAD + 5beta-Cholestane-3alpha,7alpha,26-triol <-> H+ + NADH + 3alpha,7alpha-Dihydroxy-5beta-cholestan-26-al in the cytosol. rxn03282 (EC 1.1.1.1), encoded by KDHFCO_12640.
- NAD + 3,4-Dihydroxyphenylethyleneglycol <-> H+ + NADH + 3,4-Dihydroxymandelaldehyde in the cytosol. 3,4-Dihydroxyphenylethyleneglycol:NAD+ oxidoreductase (EC 1.1.1.1), encoded by KDHFCO_12640.
- NAD + Isoamyl alcohol <-> H+ + NADH + 3-Methylbutanal in the cytosol. 3-Methylbutanol:NAD(P) oxidoreductase (EC 1.1.1.1), encoded by KDHFCO_12640.
- NAD + 1-Naphthalenemethanol <-> H+ + NADH + 1-Naphthaldehyde in the cytosol. 1-hydroxymethylnaphthalene:NAD+ oxidoreductase (EC 1.1.1.1), encoded by KDHFCO_12640.
- NAD + (2-Naphthyl)methanol <-> H+ + NADH + 2-Naphthaldehyde in the cytosol. (2-naphthyl)methanol:NAD+ oxidoreductase (EC 1.1.1.1), encoded by KDHFCO_12640.
- H+ + NADH + Chloral hydrate -> H2O + NAD + Trichloroethanol in the cytosol. Trichloroethanol:NAD+ oxidoreductase (EC 1.1.1.1), encoded by KDHFCO_12640.
- H+ + NADH + Aldophosphamide <-> NAD + Alcophosphamide in the cytosol. alcophosphamide:NAD+ oxidoreductase (EC 1.1.1.1), encoded by KDHFCO_12640.
- NAD + 2-Phenyl-1,3-propanediol monocarbamate <-> H+ + NADH + 3-Carbamoyl-2-phenylpropionaldehyde in the cytosol. 2-phenyl-1,3-propanediol monocarbamate:NAD+ oxidoreductase (EC 1.1.1.1), encoded by KDHFCO_12640.
- NAD + 4-Hydroxy-5-phenyltetrahydro-1,3-oxazin-2-one <-> H+ + NADH + 5-Phenyl-1,3-oxazinane-2,4-dione in the cytosol. 4-hydroxy-5-phenyltetrahydro-1,3-oxazin-2-one:NAD+ oxidoreductase (EC 1.1.1.1), encoded by KDHFCO_12640.
- NAD + trans-3-Chloro-2-propene-1-ol <-> H+ + NADH + 3-Chloroallyl aldehyde in the cytosol. trans-3-Chloro-2-propene-1-ol:NAD+ oxidoreductase (EC 1.1.1.1), encoded by KDHFCO_12640.
- NAD + cis-3-Chloro-2-propene-1-ol <-> H+ + NADH + cis-3-Chloroallyl aldehyde in the cytosol. cis-3-Chloro-2-propene-1-ol:NAD+ oxidoreductase (EC 1.1.1.1), encoded by KDHFCO_12640.